A KEGG organism pathway
Organism: Methylobacterium sp. XJLW (Prokaryotes > Bacteria > Alphaproteobacteria > Methylobacterium)
Genes are placed on KEGG's reference pathway by orthology. The organism may not use every step.
Only part of this genome's gene assignments is listed here.

Reactions
- Taurine => 5-L-Glutamyl-taurine. (5-L-Glutamyl)-peptide + Taurine <=> Peptide + 5-L-Glutamyl-taurine (R01687, EC 2.3.2.2). Catalysed by gamma-glutamyltranspeptidase / glutathione hydrolase: A3862_05750.

The pathway described above: Taurine and hypotaurine metabolism - Methylobacterium sp. XJLW
KEGG pathway metx00430
Class: Metabolism > Metabolism of other amino acids
